One subsystem of AGORA2 Vagococcus fluvialis bH819, a genome-scale metabolic model of Vagococcus fluvialis bH819, version 2.01: 23 reactions and 17 genes.

reaction | equation | compartment | EC | gene rule | PMID
Carbamoyl-Phosphate Synthase (Glutamine-Hydrolysing) | 2 ATP + L-glutamine + H2O + Bicarbonate => 2 ADP + Carbamoyl phosphate + L-glutamate + 2 H+ + phosphate | cytosol | 6.3.5.5 | FM121_RS07045 and FM121_RS07050 | -
aspartate carbamoyltransferase | L-aspartate + Carbamoyl phosphate => N-Carbamoyl-L-aspartate + H+ + phosphate | cytosol | 2.1.3.2 | FM121_RS07060 | -
Dihydroorotase | (S)-dihydroorotate + H2O <=> N-Carbamoyl-L-aspartate + H+ | cytosol | 3.5.2.3 | FM121_RS07055 | -
CTP Synthase (Glutamine) | ATP + L-glutamine + H2O + UTP => ADP + CTP + L-glutamate + 2 H+ + phosphate | cytosol | 6.3.4.2 | FM121_RS00670 | -
dihydoorotic acid dehydrogenase (quinone8) | (S)-dihydroorotate + Ubiquinone-8 => Orotate + Ubiquinol-8 | cytosol | 1.3.5.2 | FM121_RS07040 and FM121_RS07035 | -
Orotidine-5-phosphate pyrophosphate phosphoribosyltransferase | Orotate + 5-Phospho-alpha-D-ribose 1-diphosphate => Orotidine 5-phosphate + Diphosphate | cytosol | 2.4.2.10 | FM121_RS07025 | -
Orotidine-5-Phosphate Decarboxylase | H+ + Orotidine 5-phosphate => CO2 + UMP | cytosol | 4.1.1.23 | FM121_RS07030 | -
dihydroorotic acid (menaquinone-8) | (S)-dihydroorotate + Menaquinone 8 => Menaquinol 8 + Orotate | cytosol | 1.3.5.2 | FM121_RS07040 and FM121_RS07035 | -
Uridine Kinase (ATP:Uridine) | ATP + Uridine => ADP + H+ + UMP | cytosol | 2.7.1.213, 2.7.1.48 | FM121_RS00360 | -
cytidine kinase (dCTP:Cytidine) | Cytidine + dCTP => CMP + dCDP + H+ | cytosol | 2.7.1.48 | FM121_RS00360 | -
cytidine kinase (dUTP:Cytidine) | Cytidine + dUTP => CMP + dUDP + H+ | cytosol | 2.7.1.48 | FM121_RS00360 | -
cytidine kinase (dATP:Cytidine) | Cytidine + dATP => CMP + dADP + H+ | cytosol | 2.7.1.48 | FM121_RS00360 | -
cytidine kinase (dGTP:Cytidine) | Cytidine + dGTP => CMP + dGDP + H+ | cytosol | 2.7.1.48 | FM121_RS00360 | -
cytidine kinase (dTTP:Cytidine) | Cytidine + dTTP => CMP + dTDP + H+ | cytosol | 2.7.1.48 | FM121_RS00360 | -
uridine kinase (GTP:Uridine) | GTP + Uridine => GDP + H+ + UMP | cytosol | 2.7.1.48 | FM121_RS00360 | -
uridine kinase (ITP:Uridine) | ITP(3-) + Uridine => H+ + IDP(3-) + UMP | cytosol | 2.7.1.48 | FM121_RS00360 | -
uridine kinase (UTP:Uridine) | Uridine + UTP => H+ + UDP + UMP | cytosol | 2.7.1.48 | FM121_RS00360 | -
uridine kinase (dCTP:Uridine) | dCTP + Uridine => dCDP + H+ + UMP | cytosol | 2.7.1.48 | FM121_RS00360 | -
uridine kinase (dUTP:Uridine) | dUTP + Uridine => dUDP + H+ + UMP | cytosol | 2.7.1.48 | FM121_RS00360 | -
uridine kinase (dATP:Uridine) | dATP + Uridine => dADP + H+ + UMP | cytosol | 2.7.1.48 | FM121_RS00360 | -
uridine kinase (dGTP:Uridine) | dGTP + Uridine => dGDP + H+ + UMP | cytosol | 2.7.1.48 | FM121_RS00360 | -
uridine kinase (dTTP:Uridine) | dTTP + Uridine => dTDP + H+ + UMP | cytosol | 2.7.1.48 | FM121_RS00360 | -
yUMP synthetase | alpha-D-Ribose 5-phosphate + uracil <=> H2O + Pseudouridine 5-phosphate | cytosol | 4.2.1.70 | (FM121_RS11690 and (FM121_RS02095 or FM121_RS01945)) or (unknown gene and FM121_RS12360 and unknown gene and (FM121_RS07075 or FM121_RS01850) and FM121_RS08050 and unknown gene) | -

Genes: FM121_RS07060, FM121_RS07045, FM121_RS07050, FM121_RS00670, FM121_RS07040, FM121_RS07035, FM121_RS07055, FM121_RS07030, FM121_RS07025, FM121_RS00360, FM121_RS11690, FM121_RS02095, FM121_RS01945, FM121_RS12360, FM121_RS07075, FM121_RS01850, FM121_RS08050

Subsystem: Pyrimidine synthesis